A KEGG organism pathway
Organism: Bacillus sp. X1(2014) (Prokaryotes > Bacteria > Bacilli > Bacillus) (part 1 of 2)
Derived from the reference map by orthology, which does not show that the pathway is active here.

Reaction sequence 1:
(1) Chorismate <=> Isochorismate (R01717, EC 5.4.4.2). Catalysed by menaquinone-specific isochorismate synthase: HW35_06400.
(2) Isochorismate => 2-Succinyl-5-enolpyruvyl-6-hydroxy-3-cyclohexene-1-carboxylate. Isochorismate + 2-Oxoglutarate <=> 2-Succinyl-5-enolpyruvyl-6-hydroxy-3-cyclohexene-1-carboxylate + CO2 (R08165, EC 2.2.1.9). Catalysed by 2-succinyl-5-enolpyruvyl-6-hydroxy-3-cyclohexene-1-carboxylate synthase: HW35_06395.
(3) 2-Succinyl-5-enolpyruvyl-6-hydroxy-3-cyclohexene-1-carboxylate => (1R,6R)-6-Hydroxy-2-succinylcyclohexa-2,4-diene-1-carboxylate. 2-Succinyl-5-enolpyruvyl-6-hydroxy-3-cyclohexene-1-carboxylate <=> (1R,6R)-6-Hydroxy-2-succinylcyclohexa-2,4-diene-1-carboxylate + Pyruvate (R08166, EC 4.2.99.20). Catalysed by 2-succinyl-6-hydroxy-2,4-cyclohexadiene-1-carboxylate synthase: HW35_06390.
(4) (1R,6R)-6-Hydroxy-2-succinylcyclohexa-2,4-diene-1-carboxylate => 2-Succinylbenzoate. 2-Succinylbenzoate + H2O <=> (1R,6R)-6-Hydroxy-2-succinylcyclohexa-2,4-diene-1-carboxylate (R04031, EC 4.2.1.113). Catalysed by o-succinylbenzoate synthase: HW35_06375.
(5) 2-Succinylbenzoate => 2-Succinylbenzoyl-CoA. ATP + 2-Succinylbenzoate + CoA <=> AMP + Diphosphate + 2-Succinylbenzoyl-CoA (R04030, EC 6.2.1.26). Catalysed by o-succinylbenzoate---CoA ligase: HW35_06380.
(6) 2-Succinylbenzoyl-CoA => 1,4-Dihydroxy-2-naphthoyl-CoA. 2-Succinylbenzoyl-CoA <=> 1,4-Dihydroxy-2-naphthoyl-CoA + H2O (R07263, EC 4.1.3.36). Catalysed by naphthoate synthase: HW35_06385.
(7) 1,4-Dihydroxy-2-naphthoyl-CoA => 1,4-Dihydroxy-2-naphthoate. 1,4-Dihydroxy-2-naphthoyl-CoA + H2O <=> 1,4-Dihydroxy-2-naphthoate + CoA (R07262, EC 3.1.2.28). Catalysed by 1,4-dihydroxy-2-naphthoyl-CoA hydrolase: HW35_06885.
(8) 1,4-Dihydroxy-2-naphthoate + all-trans-Polyprenyl diphosphate => Demethylmenaquinol. all-trans-Polyprenyl diphosphate + 1,4-Dihydroxy-2-naphthoate <=> Demethylmenaquinol + Diphosphate + CO2 (R10757, EC 2.5.1.74). Catalysed by 1,4-dihydroxy-2-naphthoate polyprenyltransferase: HW35_06405.
(9) Demethylmenaquinol => Menaquinol. Demethylmenaquinol + S-Adenosyl-L-methionine <=> Menaquinol + S-Adenosyl-L-homocysteine (R09736, EC 2.1.1.163). Catalysed by demethylmenaquinone methyltransferase / 2-methoxy-6-polyprenyl-1,4-benzoquinol methylase: HW35_03355.

Reaction sequence 2:
(1) L-Glutamyl-tRNA(Glu) => (S)-4-Amino-5-oxopentanoate. L-Glutamyl-tRNA(Glu) + NADPH + H+ <=> (S)-4-Amino-5-oxopentanoate + tRNA(Glu) + NADP+ (R04109, EC 1.2.1.70). Catalysed by glutamyl-tRNA reductase: HW35_05240.
(2) (S)-4-Amino-5-oxopentanoate => 5-Aminolevulinate. 5-Aminolevulinate <=> (S)-4-Amino-5-oxopentanoate (R02272, EC 5.4.3.8). Catalysed by glutamate-1-semialdehyde 2,1-aminomutase: HW35_05215, HW35_14285.
(3) 5-Aminolevulinate => Porphobilinogen. 2 5-Aminolevulinate <=> Porphobilinogen + 2 H2O (R00036, EC 4.2.1.24). Catalysed by porphobilinogen synthase: HW35_05220.
(4) Porphobilinogen => Hydroxymethylbilane. 4 Porphobilinogen + H2O <=> Hydroxymethylbilane + 4 Ammonia (R00084, EC 2.5.1.61). Catalysed by hydroxymethylbilane synthase: HW35_05230.
(5) Hydroxymethylbilane => Uroporphyrinogen III. Hydroxymethylbilane <=> Uroporphyrinogen III + H2O (R03165, EC 4.2.1.75). Catalysed by uroporphyrinogen-III synthase: HW35_01180, HW35_05225.
(6) Uroporphyrinogen III => Coproporphyrinogen III. Uroporphyrinogen III <=> Coproporphyrinogen III + 4 CO2 (R03197, EC 4.1.1.37). Catalysed by uroporphyrinogen decarboxylase: HW35_14975.
(7) Coproporphyrinogen III => Coproporphyrin III. Coproporphyrinogen III + 3 Oxygen <=> Coproporphyrin III + 3 Hydrogen peroxide (R04178, EC 1.3.3.15). Catalysed by protoporphyrinogen/coproporphyrinogen III oxidase: HW35_14985.
(8) Coproporphyrin III => Fe-coproporphyrin III. Fe-coproporphyrin III + 2 H+ <=> Coproporphyrin III + Fe2+ (R11329, EC 4.99.1.9). Catalysed by protoporphyrin/coproporphyrin ferrochelatase: HW35_14980.
(9) Fe-coproporphyrin III => Heme. Fe-coproporphyrin III + 2 Hydrogen peroxide <=> Heme + 2 CO2 + 4 H2O (R11522, EC 1.3.98.5). Catalysed by hydrogen peroxide-dependent heme synthase: HW35_09400.

Reaction sequence 3:
(1) UMP <=> UDP. ATP + UMP <=> ADP + UDP (R00158, EC 2.7.4.22). Catalysed by uridylate kinase: pyrH (HW35_16775).
(2) UDP <=> UTP. ATP + UDP <=> ADP + UTP (R00156, EC 2.7.4.6). Catalysed by nucleoside-diphosphate kinase: HW35_03345.
(3) UTP => CTP. ATP + UTP + Ammonia <=> ADP + Orthophosphate + CTP (R00571, EC 6.3.4.2). Catalysed by CTP synthase: HW35_09245. Alternatively: ATP + UTP + L-Glutamine + H2O <=> ADP + Orthophosphate + CTP + L-Glutamate (R00573, EC 6.3.4.2). Catalysed by CTP synthase: HW35_09245.
(4) CTP <=> CDP. ATP + CDP <=> ADP + CTP (R00570, EC 2.7.4.6). Catalysed by nucleoside-diphosphate kinase: HW35_03345.

Reaction sequence 4:
(1) L-Aspartate => Iminoaspartate. L-Aspartate + Oxygen <=> Iminoaspartate + Hydrogen peroxide (R00481, EC 1.4.3.16). Catalysed by L-aspartate oxidase: HW35_05005.
(2) Iminoaspartate => Quinolinate. Quinolinate + 2 H2O + Orthophosphate <=> Iminoaspartate + Glycerone phosphate (R04292, EC 2.5.1.72). Catalysed by quinolinate synthase: HW35_04995.
(3) Quinolinate => Nicotinate D-ribonucleotide. Nicotinate D-ribonucleotide + Diphosphate + CO2 <=> Quinolinate + 5-Phospho-alpha-D-ribose 1-diphosphate (R03348, EC 2.4.2.19). Catalysed by nicotinate-nucleotide pyrophosphorylase (carboxylating): HW35_05000.
(4) Nicotinate D-ribonucleotide => Deamino-NAD+. ATP + Nicotinate D-ribonucleotide <=> Diphosphate + Deamino-NAD+ (R03005, EC 2.7.7.18). Catalysed by nicotinate-nucleotide adenylyltransferase: HW35_04640.
(5) Deamino-NAD+ => NAD+. ATP + Deamino-NAD+ + Ammonia <=> AMP + Diphosphate + NAD+ (R00189, EC 6.3.1.5). Catalysed by NAD+ synthase: HW35_07255.

Reaction sequence 5:
(1) L-Valine <=> 3-Methyl-2-oxobutanoic acid. L-Valine + 2-Oxoglutarate <=> 3-Methyl-2-oxobutanoic acid + L-Glutamate (R01214, EC 2.6.1.42). Catalysed by branched-chain amino acid aminotransferase: HW35_13315.
(2) 3-Methyl-2-oxobutanoic acid => 2-Dehydropantoate. 5,10-Methylenetetrahydrofolate + 3-Methyl-2-oxobutanoic acid + H2O <=> Tetrahydrofolate + 2-Dehydropantoate (R01226, EC 2.1.2.11). Catalysed by 3-methyl-2-oxobutanoate hydroxymethyltransferase: HW35_03220.
(3) 2-Dehydropantoate => (R)-Pantoate. (R)-Pantoate + NADP+ <=> 2-Dehydropantoate + NADPH + H+ (R02472, EC 1.1.1.169). Catalysed by 2-dehydropantoate 2-reductase: HW35_16265.
(4) New starting compound: L-Aspartate => beta-Alanine. L-Aspartate <=> beta-Alanine + CO2 (R00489, EC 4.1.1.11). Catalysed by aspartate 1-decarboxylase: HW35_03210.
(5) (R)-Pantoate + beta-Alanine => Pantothenate. ATP + (R)-Pantoate + beta-Alanine <=> AMP + Diphosphate + Pantothenate (R02473, EC 6.3.2.1). Catalysed by pantoate--beta-alanine ligase: HW35_03215.

Reaction sequence 6:
(1) Pantothenate => D-4'-Phosphopantothenate. ATP + Pantothenate <=> ADP + D-4'-Phosphopantothenate (R03018, EC 2.7.1.33). Catalysed by type III pantothenate kinase: HW35_10365.
(2) D-4'-Phosphopantothenate => (R)-4'-Phosphopantothenoyl-L-cysteine. CTP + D-4'-Phosphopantothenate + L-Cysteine <=> CMP + Diphosphate + (R)-4'-Phosphopantothenoyl-L-cysteine (R04231, EC 6.3.2.5). Catalysed by phosphopantothenoylcysteine decarboxylase / phosphopantothenate---cysteine ligase: HW35_16540.
(3) (R)-4'-Phosphopantothenoyl-L-cysteine => Pantetheine 4'-phosphate. (R)-4'-Phosphopantothenoyl-L-cysteine <=> Pantetheine 4'-phosphate + CO2 (R03269, EC 4.1.1.36). Catalysed by phosphopantothenoylcysteine decarboxylase / phosphopantothenate---cysteine ligase: HW35_16540.
(4) Pantetheine 4'-phosphate => Dephospho-CoA. ATP + Pantetheine 4'-phosphate <=> Diphosphate + Dephospho-CoA (R03035, EC 2.7.7.3). Catalysed by pantetheine-phosphate adenylyltransferase: coaD (HW35_16190).
(5) Dephospho-CoA => CoA. ATP + Dephospho-CoA <=> ADP + CoA (R00130, EC 2.7.1.24). Catalysed by dephospho-CoA kinase: HW35_05615.

Reaction sequence 7:
(1) GTP => (8S)-3',8-Cyclo-7,8-dihydroguanosine 5'-triphosphate. GTP + S-Adenosyl-L-methionine + Reduced acceptor <=> (8S)-3',8-Cyclo-7,8-dihydroguanosine 5'-triphosphate + 5'-Deoxyadenosine + L-Methionine + Acceptor (R09394, EC 4.1.99.22). Catalysed by GTP 3',8-cyclase: HW35_15200.
(2) (8S)-3',8-Cyclo-7,8-dihydroguanosine 5'-triphosphate => Precursor Z. (8S)-3',8-Cyclo-7,8-dihydroguanosine 5'-triphosphate + H2O <=> Precursor Z + Diphosphate (R11372, EC 4.6.1.17). Catalysed by cyclic pyranopterin monophosphate synthase: HW35_11560.
(3) Precursor Z => Molybdopterin. Precursor Z + 2 Thiocarboxy-[sulfur-carrier protein] <=> Molybdopterin + 2 Sulfur-carrier protein (R09395, EC 2.8.1.12). Catalysed by molybdopterin synthase catalytic subunit: HW35_09435.
(4) Molybdopterin => Adenylated molybdopterin. ATP + Molybdopterin <=> Diphosphate + Adenylated molybdopterin (R09726, EC 2.7.7.75). Catalysed by molybdopterin adenylyltransferase: HW35_05785.
(5) Adenylated molybdopterin => Molybdoenzyme molybdenum cofactor. Adenylated molybdopterin + Molybdate <=> Molybdoenzyme molybdenum cofactor + AMP + H2O (R09735, EC 2.10.1.1). Catalysed by molybdopterin molybdotransferase: HW35_15210.

Reaction sequence 8:
(1) IMP => N6-(1,2-Dicarboxyethyl)-AMP. GTP + IMP + L-Aspartate <=> GDP + Orthophosphate + N6-(1,2-Dicarboxyethyl)-AMP (R01135, EC 6.3.4.4). Catalysed by adenylosuccinate synthase: HW35_09835.
(2) N6-(1,2-Dicarboxyethyl)-AMP => AMP. N6-(1,2-Dicarboxyethyl)-AMP <=> Fumarate + AMP (R01083, EC 4.3.2.2). Catalysed by adenylosuccinate lyase: HW35_11690.
(3) AMP => ADP. ATP + AMP <=> 2 ADP (R00127, EC 2.7.4.3). Catalysed by adenylate kinase: HW35_10820.
(4) ADP => ATP. ATP + NDP <=> ADP + Nucleoside triphosphate (R00331, EC 2.7.4.6). Catalysed by nucleoside-diphosphate kinase: HW35_03345.

Reaction sequence 9:
(1) Tetrahydrofolate => 5,10-Methylenetetrahydrofolate. 5,10-Methylenetetrahydrofolate + Glycine + H2O <=> Tetrahydrofolate + L-Serine (R00945, EC 2.1.2.1). Catalysed by glycine hydroxymethyltransferase: HW35_09145.
(2) 5,10-Methylenetetrahydrofolate <=> 5,10-Methenyltetrahydrofolate. 5,10-Methylenetetrahydrofolate + NADP+ <=> 5,10-Methenyltetrahydrofolate + NADPH (R01220, EC 1.5.1.5). Catalysed by methylenetetrahydrofolate dehydrogenase (NADP+) / methenyltetrahydrofolate cyclohydrolase: HW35_03975.
(3) 5,10-Methenyltetrahydrofolate <=> 10-Formyltetrahydrofolate. 5,10-Methenyltetrahydrofolate + H2O <=> 10-Formyltetrahydrofolate + H+ (R01655, EC 3.5.4.9). Catalysed by methylenetetrahydrofolate dehydrogenase (NADP+) / methenyltetrahydrofolate cyclohydrolase: HW35_03975.
(4) 10-Formyltetrahydrofolate => Tetrahydrofolate. Tetrahydrofolate + Formate + ATP <=> ADP + Orthophosphate + 10-Formyltetrahydrofolate (R00943, EC 6.3.4.3). Catalysed by formate--tetrahydrofolate ligase: HW35_02925.

Reaction sequence 10:
(1) Octanoyl-[acp] => [Glycine cleavage system H]-N6-octanoyl-L-lysine. Octanoyl-[acp] + Glycine cleavage system H <=> [Glycine cleavage system H]-N6-octanoyl-L-lysine + Acyl-carrier protein (R12428, EC 2.3.1.181). Catalysed by lipoyl(octanoyl) transferase: HW35_04135.
(2) [Glycine cleavage system H]-N6-octanoyl-L-lysine => Dihydrolipoylprotein. [Glycine cleavage system H]-N6-octanoyl-L-lysine + [Fe-S] cluster scaffold protein carrying a [4Fe-4S]2+ cluster + 2 S-Adenosyl-L-methionine + 2 Reduced [2Fe-2S] ferredoxin + 8 H+ <=> Dihydrolipoylprotein + [Fe-S] cluster scaffold protein + 2 Hydrogen sulfide + 4 Fe2+ + 2 L-Methionine + 2 5'-Deoxyadenosine + 2 Oxidized [2Fe-2S] ferredoxin (R12424, EC 2.8.1.8). Catalysed by lipoyl synthase: HW35_07005.
(3) Dihydrolipoylprotein => Enzyme N6-(dihydrolipoyl)lysine. Dihydrolipoylprotein + Lipoyl-carrier protein E2 <=> Glycine cleavage system H + Enzyme N6-(dihydrolipoyl)lysine (R12432, EC 2.3.1.204). Catalysed by lipoyl-[GcvH]:protein N-lipoyltransferase: HW35_09370.

Reaction sequence 11:
(1) L-Glutamate => L-Glutamyl-tRNA(Glu). tRNA(Glu) + L-Glutamate + ATP <=> L-Glutamyl-tRNA(Glu) + Diphosphate + AMP (R05578, EC 6.1.1.24). Catalysed by nondiscriminating glutamyl-tRNA synthetase: HW35_10605.
(2) L-Glutamyl-tRNA(Glu) => (S)-4-Amino-5-oxopentanoate. Reaction R04109 (HW35_05240), as in step 1 of reaction sequence 2.
(3) (S)-4-Amino-5-oxopentanoate => 5-Aminolevulinate. Reaction R02272 (HW35_05215, HW35_14285), as in step 2 of reaction sequence 2.
(4) 5-Aminolevulinate => Porphobilinogen. Reaction R00036 (HW35_05220), as in step 3 of reaction sequence 2.
(5) Porphobilinogen => Hydroxymethylbilane. Reaction R00084 (HW35_05230), as in step 4 of reaction sequence 2.
(6) Hydroxymethylbilane => Uroporphyrinogen III. Reaction R03165 (HW35_01180, HW35_05225), as in step 5 of reaction sequence 2.
(7) Uroporphyrinogen III => Coproporphyrinogen III. Reaction R03197 (HW35_14975), as in step 6 of reaction sequence 2.
(8) Coproporphyrinogen III => Protoporphyrinogen IX. Coproporphyrinogen III + 2 S-Adenosyl-L-methionine <=> Protoporphyrinogen IX + 2 CO2 + 2 L-Methionine + 2 5'-Deoxyadenosine (R06895, EC 1.3.98.3). Catalysed by oxygen-independent coproporphyrinogen III oxidase: HW35_04555, HW35_14855.
(9) Protoporphyrinogen IX => Protoporphyrin. Protoporphyrinogen IX + 3 Oxygen <=> Protoporphyrin + 3 Hydrogen peroxide (R03222, EC 1.3.3.4). Catalysed by protoporphyrinogen/coproporphyrinogen III oxidase: HW35_14985.
(10) Protoporphyrin => Heme. Protoporphyrin + Fe2+ <=> Heme + 2 H+ (R00310, EC 4.98.1.1). Catalysed by protoporphyrin/coproporphyrin ferrochelatase: HW35_14980.

Reaction sequence 12 (genes listed for only part of it):
(1) GTP => 2,5-Diamino-6-(5-phospho-D-ribosylamino)pyrimidin-4(3H)-one. GTP + 4 H2O <=> Formate + 2,5-Diamino-6-(5-phospho-D-ribosylamino)pyrimidin-4(3H)-one + 2 Orthophosphate (R00425, EC 3.5.4.25). Catalysed by GTP cyclohydrolase II: HW35_12830.
(2) 2,5-Diamino-6-(5-phospho-D-ribosylamino)pyrimidin-4(3H)-one => 5-Amino-6-(5'-phosphoribosylamino)uracil. 2,5-Diamino-6-(5-phospho-D-ribosylamino)pyrimidin-4(3H)-one + H2O <=> 5-Amino-6-(5'-phosphoribosylamino)uracil + Ammonia (R03459, EC 3.5.4.26). Catalysed by diaminohydroxyphosphoribosylaminopyrimidine deaminase / 5-amino-6-(5-phosphoribosylamino)uracil reductase: HW35_12835.
(3) 5-Amino-6-(5'-phosphoribosylamino)uracil => 5-Amino-6-(5'-phospho-D-ribitylamino)uracil. 5-Amino-6-(5'-phospho-D-ribitylamino)uracil + NADP+ <=> 5-Amino-6-(5'-phosphoribosylamino)uracil + NADPH + H+ (R03458, EC 1.1.1.193). Catalysed by diaminohydroxyphosphoribosylaminopyrimidine deaminase / 5-amino-6-(5-phosphoribosylamino)uracil reductase: HW35_12835.
(4) 5-Amino-6-(5'-phospho-D-ribitylamino)uracil => 5-Amino-6-(1-D-ribitylamino)uracil. 5-Amino-6-(5'-phospho-D-ribitylamino)uracil + H2O <=> 5-Amino-6-(1-D-ribitylamino)uracil + Orthophosphate (R07280, EC 3.1.3.104). Catalysed by 5-amino-6-(5-phospho-D-ribitylamino)uracil phosphatase: HW35_15175.
(5) New starting compound: D-Ribulose 5-phosphate => L-3,4-Dihydroxybutan-2-one 4-phosphate. Reaction R07281. No gene is listed for this step.
(6) 5-Amino-6-(1-D-ribitylamino)uracil + L-3,4-Dihydroxybutan-2-one 4-phosphate => 6,7-Dimethyl-8-(D-ribityl)lumazine. 5-Amino-6-(1-D-ribitylamino)uracil + L-3,4-Dihydroxybutan-2-one 4-phosphate <=> 6,7-Dimethyl-8-(D-ribityl)lumazine + 2 H2O + Orthophosphate (R04457, EC 2.5.1.78). Catalysed by 6,7-dimethyl-8-ribityllumazine synthase: ribH (HW35_00075).
(7) 6,7-Dimethyl-8-(D-ribityl)lumazine => Riboflavin. 2 6,7-Dimethyl-8-(D-ribityl)lumazine <=> Riboflavin + 5-Amino-6-(1-D-ribitylamino)uracil (R00066, EC 2.5.1.9). Catalysed by riboflavin synthase: HW35_00065.
(8) Riboflavin => FMN. ATP + Riboflavin <=> ADP + FMN (R00549, EC 2.7.1.26). Catalysed by riboflavin kinase / FMN adenylyltransferase: HW35_16850.
(9) FMN => FAD. ATP + FMN <=> Diphosphate + FAD (R00161, EC 2.7.7.2). Catalysed by riboflavin kinase / FMN adenylyltransferase: HW35_16850.

Reaction sequence 13 (genes listed for only part of it):
(1) Cob(II)yrinate a,c diamide => Adenosyl cobyrinate a,c diamide. 2 ATP + 2 Cob(II)yrinate a,c diamide + [Reduced NADPH---hemoprotein reductase] <=> 2 Triphosphate + 2 Adenosyl cobyrinate a,c diamide + [Oxidized NADPH---hemoprotein reductase] (R12184, EC 2.5.1.17). Catalysed by cob(I)alamin adenosyltransferase: HW35_00135, HW35_14315.
(2) Adenosyl cobyrinate a,c diamide => Adenosyl cobyrinate hexaamide. Reaction R05225. No gene is listed for this step.
(3) Adenosyl cobyrinate hexaamide => Adenosyl cobinamide. ATP + Adenosyl cobyrinate hexaamide + (R)-1-Aminopropan-2-ol <=> ADP + Orthophosphate + Adenosyl cobinamide (R07302, EC 6.3.1.10). Catalysed by adenosylcobinamide-phosphate synthase: HW35_00100.
(4) Adenosyl cobinamide => Adenosyl cobinamide phosphate. Adenosyl cobinamide + ATP <=> Adenosyl cobinamide phosphate + ADP (R05221, EC 2.7.1.156). Catalysed by adenosylcobinamide kinase / adenosylcobinamide-phosphate guanylyltransferase: HW35_00110. Alternatively: Adenosyl cobinamide + GTP <=> Adenosyl cobinamide phosphate + GDP (R06558, EC 2.7.1.156). Catalysed by adenosylcobinamide kinase / adenosylcobinamide-phosphate guanylyltransferase: HW35_00110.
Alternative to steps 3-4: Adenosyl cobyrinate hexaamide => Adenosyl cobinamide phosphate. Adenosyl cobyrinate hexaamide + D-1-Aminopropan-2-ol O-phosphate + ATP <=> Adenosyl cobinamide phosphate + ADP + Orthophosphate (R06529, EC 6.3.1.10). Catalysed by adenosylcobinamide-phosphate synthase: HW35_00100.
(5) Adenosyl cobinamide phosphate => Adenosine-GDP-cobinamide. Adenosyl cobinamide phosphate + GTP <=> Adenosine-GDP-cobinamide + Diphosphate (R05222, EC 2.7.7.62). Catalysed by adenosylcobinamide kinase / adenosylcobinamide-phosphate guanylyltransferase: HW35_00110.
(6) New starting compound: Dimethylbenzimidazole => N1-(5-Phospho-alpha-D-ribosyl)-5,6-dimethylbenzimidazole. Reaction R04148. No gene is listed for this step.
(7) N1-(5-Phospho-alpha-D-ribosyl)-5,6-dimethylbenzimidazole => alpha-Ribazole. N1-(5-Phospho-alpha-D-ribosyl)-5,6-dimethylbenzimidazole + H2O <=> alpha-Ribazole + Orthophosphate (R04594, EC 3.1.3.73). Catalysed by alpha-ribazole phosphatase: HW35_00125.
(8) Adenosine-GDP-cobinamide + alpha-Ribazole => Cobamide coenzyme. Cobamide coenzyme + GMP <=> Adenosine-GDP-cobinamide + alpha-Ribazole (R05223, EC 2.7.8.26). Catalysed by adenosylcobinamide-GDP ribazoletransferase: HW35_00120.

Reaction sequence 14 (genes listed for only part of it):
(1) Malonyl-[acyl-carrier protein] => Malonyl-[acp] methyl ester. Reaction R09543. No gene is listed for this step.
(2) Malonyl-[acp] methyl ester => 3-Ketoglutaryl-[acp] methyl ester. Malonyl-[acp] methyl ester + Malonyl-[acyl-carrier protein] <=> 3-Ketoglutaryl-[acp] methyl ester + CO2 + Acyl-carrier protein (R10115, EC 2.3.1.179). Catalysed by 3-oxoacyl-[acyl-carrier-protein] synthase II: HW35_15255.

The pathway described above: Biosynthesis of cofactors - Bacillus sp. X1(2014)
KEGG pathway gst01240
Class: Pathway map
